TRUNC_070 (petemeng/metagenomics-best-practices): EXC-STARCH-N27
Organism: an organism or community that the file does not name
3 reactions and 2 genes.

- H2O + ATP => H+ + ADP + Phosphate in the cytosol. ATP phosphohydrolase (protein-secreting) (EC 7.1.2.2), encoded by TRUNC_070__k141_33473_16 or TRUNC_070__k141_21507_134.
- H2O [cytosol] + ATP [cytosol] + Maltose [extracellular space] => H+ [cytosol] + ADP [cytosol] + Phosphate [cytosol] + Maltose [cytosol]. Maltose-ABC transport (EC 3.6.3.18, 3.6.3.19, 3.A.1.1.-), encoded by TRUNC_070__k141_21507_134.
- H2O [cytosol] + ATP [cytosol] + Amylotriose [extracellular space] => H+ [cytosol] + ADP [cytosol] + Phosphate [cytosol] + Amylotriose [cytosol]. ATP phosphohydrolase (disaccharide-importing) (EC 7.5.2.1), encoded by TRUNC_070__k141_21507_134.